AGORA2 Enterococcus sp GMD3E: Squalene and cholesterol synthesis
Organism: Enterococcus sp GMD3E
5 reactions and 5 genes.

1. Hydroxymethylglutaryl CoA synthase (HMGCOAS), EC 2.3.3.10
   CoA + H+ + Hydroxymethylglutaryl-CoA ⇌ Acetoacetyl-CoA + Acetyl-CoA + H2O  (cytosol)
   Genes: GMD3E_RS16210
   MetaNetX MNXR100660

2. Mevalonate Kinase (ATP) Cytosol (MEVK1c)
   ATP + (R)-mevalonate → (R)-5-phosphonatomevalonate(3-) + ADP + H+  (cytosol)
   Genes: GMD3E_RS12095
   MetaNetX MNXR3507

3. Phosphomevalonate Kinase, Cytosol (PMEVKc)
   (R)-5-phosphonatomevalonate(3-) + ATP → (R)-5-Diphosphomevalonate + ADP  (cytosol)
   Genes: GMD3E_RS12105
   MetaNetX MNXR69766

4. Diphosphomevalonate Decarboxylase, Cytosol (DPMVDc)
   (R)-5-Diphosphomevalonate + ATP → ADP + CO2 + Isopentenyl diphosphate + phosphate  (cytosol)
   Genes: GMD3E_RS12100
   MetaNetX MNXR68753

5. Isopentenyl-Diphosphate D-Isomerase (IPDDI), EC 5.3.3.2
   Isopentenyl diphosphate ⇌ Dimethylallyl diphosphate  (cytosol)
   Genes: GMD3E_RS12110
   Rhea 23287; KEGG R01123; MetaNetX MNXR100796

Genes: GMD3E_RS12100, GMD3E_RS16210, GMD3E_RS12110, GMD3E_RS12095, GMD3E_RS12105